Pathway: Sulfur relay system - Escherichia coli KO11FL
KEGG pathway ekf04122
Organism: Escherichia coli KO11FL (Prokaryotes > Bacteria > Enterobacteria > Escherichia)
The steps and any description are KEGG's general ones. This genome's genes are matched to them by orthology.
Class: Genetic Information Processing > Folding, sorting and degradation

Ubiquitin and ubiquitin-like proteins (Ubls) are signalling messengers that control many cellular functions, such as cell proliferation, apoptosis, and DNA repair. It is suggested that Ub-protein modification evolved from prokaryotic sulfurtransfer systems. Molybdenum cofactor (Moco) and thiamin are sulfur-containing cofactors whose biosynthesis includes a key sulfur transfer step that uses unique sulfur carrier proteins, MoaD and ThiS. Ubiquitin, MoaD, and ThiS are all structurally related proteins whose C-termini are activated through adenylation by homologous E1-like enzymes. s2T biosynthesis may share similar chemistry with Moco and thiamin synthesis. In Saccharomyces cerevisiae, Urm1 and Uba4 function as part of a ubl protein conjugation system, though they have sequence homology to bacterial sulfur-transfer enzymes and the ability to function in sulfur transfer.

## Interactions and regulation (reference wiring, genes placed by orthology)
  iscS activates sseA.
  iscS activates sirA.
  sirA activates yheN.
  yheN activates yheM and tusE.
  tusE activates mnmA by binding.
  moaD binds moeB.
  moaD activates moaE.
  iscS activates moeB.
  yheL activates yheM.
  iscS activates thiI.
  thiI binds thiF.
  thiS activates thiF.

## Genes
  iscS (KO11_10170): cysteine desulfurase [K04487; EC 2.8.1.7]
  sseA (KO11_10215): 3-mercaptopyruvate sulfurtransferase [K01011; EC 2.8.1.1, 2.8.1.2]
  sirA (KO11_05420): sulfur transfer protein SirA [K04085; EC 2.8.1.-]
  yheL (KO11_06085): sulfur transfer complex subunit TusB [K07237]
  yheM (KO11_06080): sulfur relay protein TusC [K07236]
  yheN (KO11_06075): sulfur transfer complex subunit TusD [K07235; EC 2.8.1.-]
  tusE (KO11_17880): sulfur transfer protein TusE [K11179; EC 2.8.1.-]
  mnmA (KO11_17055): tRNA-specific 2-thiouridylase MnmA [K00566; EC 2.8.1.13]
  moaE (KO11_19855): molybdopterin guanine dinucleotide biosynthesis protein MoaE [K03635; EC 2.8.1.12]
  moaA (KO11_19875): molybdenum cofactor biosynthesis protein A [K03639; EC 4.1.99.22]
  moaD (KO11_19860): molybdopterin synthase small subunit [K03636]
  moeB (KO11_19640): molybdopterin biosynthesis protein MoeB [K21029; EC 2.7.7.80]
  moaC (KO11_19865): molybdenum cofactor biosynthesis protein MoaC [K03637; EC 4.6.1.17]
  mogA (KO11_00050): molybdenum cofactor biosynthesis protein MogA [K03831; EC 2.7.7.75]
  moaB (KO11_19870): molybdenum cofactor biosynthesis protein B [K03638; EC 2.7.7.75]
  thiI (KO11_21485): tRNA s(4)U8 sulfurtransferase [K03151; EC 2.8.1.4]
  thiS (KO11_02415): sulfur carrier protein ThiS [K03154]
  thiF (KO11_02410): thiamin biosynthesis protein ThiF [K03148; EC 2.7.7.73]
